Amino Sugar and Nucleotide Sugar Metabolism III (SMP0448509)

Organism: Campylobacter jejuni subsp. jejuni 81116
Category: Metabolite Pathway / Metabolic
Propagated by homology from SMP0000914

Summary
The synthesis of amino sugars and nucleotide sugars starts with the phosphorylation of N-Acetylmuramic acid (MurNac) through its transport from the periplasmic space to the cytoplasm. Once in the cytoplasm, MurNac and water undergo a reversible reaction catalyzed by N-acetylmuramic acid 6-phosphate etherase, producing a D-lactic acid and N-Acetyl-D-Glucosamine 6-phosphate. This latter compound can also be introduced into the cytoplasm through a phosphorylating PTS permase in the inner membrane that allows for the transport of N-Acetyl-D-glucosamine from the periplasmic space. N-Acetyl-D-Glucosamine 6-phosphate can also be obtained from chitin dependent reactions. Chitin is hydrated through a bifunctional chitinase to produce chitobiose. This in turn gets hydrated by a beta-hexosaminidase to produce N-acetyl-D-glucosamine. The latter undergoes an atp dependent phosphorylation leading to the production of N-Acetyl-D-Glucosamine 6-phosphate. N-Acetyl-D-Glucosamine 6-phosphate is then be deacetylated in order to produce Glucosamine 6-phosphate through a N-acetylglucosamine-6-phosphate deacetylase. This compound can either be isomerized or deaminated into Beta-D-fructofuranose 6-phosphate through a glucosamine-fructose-6-phosphate aminotransferase and a glucosamine-6-phosphate deaminase respectively. Glucosamine 6-phosphate undergoes a reversible reaction to glucosamine 1 phosphate through a phosphoglucosamine mutase. This compound is then acetylated through a bifunctional protein glmU to produce a N-Acetyl glucosamine 1-phosphate. N-Acetyl glucosamine 1-phosphate enters the nucleotide sugar synthesis by reacting with UTP and hydrogen ion through a bifunctional protein glmU releasing pyrophosphate and a Uridine diphosphate-N-acetylglucosamine.This compound can either be isomerized into a UDP-N-acetyl-D-mannosamine or undergo a reaction with phosphoenolpyruvic acid through UDP-N-acetylglucosamine 1-carboxyvinyltransferase releasing a phosphate and a UDP-N-Acetyl-alpha-D-glucosamine-enolpyruvate. UDP-N-acetyl-D-mannosamine undergoes a NAD dependent dehydrogenation through a UDP-N-acetyl-D-mannosamine dehydrogenase, releasing NADH, a hydrogen ion and a UDP-N-Acetyl-alpha-D-mannosaminuronate, This compound is then used in the production of enterobacterial common antigens. UDP-N-Acetyl-alpha-D-glucosamine-enolpyruvate is reduced through a NADPH dependent UDP-N-acetylenolpyruvoylglucosamine reductase, releasing a NADP and a UDP-N-acetyl-alpha-D-muramate. This compound is involved in the D-glutamine and D-glutamate metabolism.